One subsystem of GCA_900537995.1 (dienerlab/2026_strain_course), a genome-scale metabolic model of an organism or community that the file does not name: 7 reactions and 5 genes.

reaction | equation | compartment | EC | gene rule | PMID
L-Glutamine amidohydrolase | H2O + L-Glutamine → NH3 + L-Glutamate | cytosol | 3.5.1.38, 3.5.1.1 | LR027880_1_1549 | -
D-Glutamine amidohydrolase | H2O + D-Glutamine → NH3 + D-Glutamate | cytosol | 3.5.1.38, 3.5.1.1 | LR027880_1_1549 | -
L-Asparagine amidohydrolase | H2O + L-Asparagine → NH3 + L-Aspartate | cytosol | 3.5.1.38, 3.5.1.1 | LR027880_1_1549 | -
L-Aspartate ammonia-lyase | L-Aspartate → NH3 + Fumarate | cytosol | 3.5.1.38, 3.5.1.1 | LR027880_1_1549 | -
L-Aspartate:tRNAAsn ligase (AMP-forming) | ATP + L-Aspartate + tRNA(Asn) → PPi + H+ + AMP + Asp-tRNA(Asn) | cytosol | 6.1.1.23, 6.1.1.12 | LR027880_1_1338 or LR027880_1_3101 | -
asparaginyl-tRNA synthase (glutamine-hydrolysing) | 2 H2O + ATP + L-Glutamine + Asp-tRNA(Asn) → Phosphate + 2 H+ + ADP + L-Glutamate + L-Asparagine + tRNA(Asn) | cytosol | 6.3.5.6 | LR027880_1_1340 and LR027880_1_1341 | -
L-Aspartate:tRNA(Asp) ligase (AMP-forming) | ATP + L-Aspartate + tRNA(Asp) ⇌ PPi + H+ + AMP + L-Aspartyl-tRNA(Asp) | cytosol | 6.1.1.23, 6.1.1.12 | LR027880_1_1338 or LR027880_1_3101 | -

Subsystem: L-asparagine biosynthesis III (tRNA-dependent)